Biosynthesis of amino acids - Corynebacterium sp. 21KM1197
KEGG pathway corm01230
Organism: Corynebacterium sp. 21KM1197
Derived from the reference map by orthology, which does not show that the pathway is active here.
Only part of this genome's gene assignments is listed here.
Class: Pathway map

[Reactions]
* (2S,4S)-4-Hydroxy-2,3,4,5-tetrahydrodipicolinate => 2,3,4,5-Tetrahydrodipicolinate. 2,3,4,5-Tetrahydrodipicolinate + NAD+ + H2O <=> (2S,4S)-4-Hydroxy-2,3,4,5-tetrahydrodipicolinate + NADH + H+ (R04198, EC 1.17.1.8). Catalysed by 4-hydroxy-tetrahydrodipicolinate reductase: dapB (OLW90_06730).
* (2S,4S)-4-Hydroxy-2,3,4,5-tetrahydrodipicolinate => 2,3,4,5-Tetrahydrodipicolinate. 2,3,4,5-Tetrahydrodipicolinate + NADP+ + H2O <=> (2S,4S)-4-Hydroxy-2,3,4,5-tetrahydrodipicolinate + NADPH + H+ (R04199, EC 1.17.1.8). Catalysed by 4-hydroxy-tetrahydrodipicolinate reductase: dapB.
* 2,3,4,5-Tetrahydrodipicolinate => N-Succinyl-2-L-amino-6-oxoheptanedioate. Succinyl-CoA + 2,3,4,5-Tetrahydrodipicolinate + H2O <=> CoA + N-Succinyl-2-L-amino-6-oxoheptanedioate (R04365, EC 2.3.1.117). Catalysed by 2,3,4,5-tetrahydropyridine-2,6-dicarboxylate N-succinyltransferase: dapD (OLW90_04330).
* N-Acetyl-L-glutamate => N-Acetyl-L-glutamate 5-phosphate. ATP + N-Acetyl-L-glutamate <=> ADP + N-Acetyl-L-glutamate 5-phosphate (R02649, EC 2.7.2.8). Catalysed by acetylglutamate kinase: argB (OLW90_05185).
* 2-Dehydro-3-deoxy-D-arabino-heptonate 7-phosphate => 3-Dehydroquinate. 2-Dehydro-3-deoxy-D-arabino-heptonate 7-phosphate <=> 3-Dehydroquinate + Orthophosphate (R03083, EC 4.2.3.4). Catalysed by 3-dehydroquinate synthase: aroB (OLW90_06100).
* Glycerone phosphate <=> D-Glyceraldehyde 3-phosphate. D-Glyceraldehyde 3-phosphate <=> Glycerone phosphate (R01015, EC 5.3.1.1). Catalysed by triosephosphate isomerase (TIM): tpiA (OLW90_05945).
* Phosphoenolpyruvate => Pyruvate. ATP + Pyruvate <=> ADP + Phosphoenolpyruvate (R00200, EC 2.7.1.40). Catalysed by pyruvate kinase: pyk (OLW90_07280).
* L-Threonine => 2-Oxobutanoate. L-Threonine <=> 2-Oxobutanoate + Ammonia (R00996, EC 4.3.1.19). Catalysed by threonine dehydratase: ilvA (OLW90_07400).
* L-Methionine => S-Adenosyl-L-methionine. Orthophosphate + Diphosphate + S-Adenosyl-L-methionine <=> ATP + L-Methionine + H2O (R00177, EC 2.5.1.6). Catalysed by S-adenosylmethionine synthetase: metK (OLW90_06030).
* L-Serine => O-Acetyl-L-serine. L-Serine + Acetyl-CoA <=> O-Acetyl-L-serine + CoA (R00586, EC 2.3.1.30). Catalysed by serine O-acetyltransferase: cysE (OLW90_09265).
* L-Serine => Pyruvate. L-Serine <=> Pyruvate + Ammonia (R00220, EC 4.3.1.19). Catalysed by threonine dehydratase: ilvA.

[Modules complete in this genome]
* Isoleucine biosynthesis, threonine => 2-oxobutanoate => isoleucine (M00570)
